The Consensus Genome-Scale Metabolic Model of Yeast (hongzhonglu/digital_cell_course): Nitrogen metabolism
Organism: Saccharomyces cerevisiae S288C
6 reactions and 2 genes.

1. bicarbonate formation (r_1664)
   carbon dioxide + H2O ⇌ bicarbonate + H+  (mitochondrion)

2. bicarbonate formation (r_1665)
   carbon dioxide + H2O ⇌ bicarbonate + H+  (nucleus)

3. bicarbonate formation (r_1667)
   carbon dioxide + H2O ⇌ bicarbonate + H+  (cytoplasm)
   Genes: NCE103 [YNL036W]

4. bicarbonate formation (r_1668)
   carbon dioxide + H2O ⇌ bicarbonate + H+  (extracellular)

5. nitric oxide, NADH2:oxygen oxidoreductase (r_4254), EC 1.14.12.17
   NADH + 2 oxygen + 2 nitric oxide → H+ + NAD + 2 nitrate  (cytoplasm)
   Genes: YHB1 [YGR234W]
   Note: added after new annotation (PR #142) | MetaNetX ID curated (PR #220) | KEGG ID curated (PR #220)

6. nitric oxide, NADPH2:oxygen oxidoreductase (r_4255), EC 1.14.12.17
   NADPH + 2 oxygen + 2 nitric oxide → H+ + NADP(+) + 2 nitrate  (cytoplasm)
   Genes: YHB1 [YGR234W]
   Note: added after new annotation (PR #142)

Genes: NCE103, YHB1